# Triacylglycerol Degradation TG(18:1(9Z)/22:1(13Z)/22:0) (SMP0012898, PW013761)

Organism: Arabidopsis thaliana
Category: Metabolite Pathway / Metabolic

## Reactions
1. Water + TG(18:1(9Z)/22:1(13Z)/22:0) => Hydrogen Ion + Behenic acid + DG(18:1(9Z)/22:1(13Z)/0:0); catalyst: triacylglycerol lipase (SDP1); EC 3.1.1.3
2. Water + DG(18:1(9Z)/22:1(13Z)/0:0) => MG(0:0/22:1(13Z)/0:0) + Oleic acid + Hydrogen Ion; catalyst: diglyceride lipase (?); EC 3.1.1.34/3.1.1.79
3. MG(0:0/22:1(13Z)/0:0) => MG(22:1(13Z)/0:0/0:0); spontaneous
4. Water + MG(22:1(13Z)/0:0/0:0) => Glycerol + Hydrogen Ion + Erucic acid; catalyst: acylhydrolase (DSEL); EC 3.1.1.23
5. Glycerol + Adenosine triphosphate <=> Adenosine diphosphate + Hydrogen Ion + Glycerol 3-phosphate; catalyst: glycerol kinase (NHO1); EC 2.7.1.30
6. Transport: Glycerol 3-phosphate [Cytosol] => Glycerol 3-phosphate [Mitochondrial Inner Membrane]; transporter: glycerol 3-phosphate transporter (?)
7. Glycerol 3-phosphate + an electron-transfer quinone => Glycerone phosphate + electron-transfer quinol; catalyst: glycerol-3-phosphate dehydrogenase (SDP6); EC 1.1.5.3

## Linked pathways
diacylglycerol and triacylglycerol biosynthesis via TG(18:1(9Z)/22:1(13Z)/22:0)

## Proteins
glycerol kinase (NHO1, Q9M8L4); acylhydrolase (DSEL, O49523); glycerol 3-phosphate transporter (?, Z0Z000); glycerol-3-phosphate dehydrogenase (SDP6, Q9SS48); diglyceride lipase (?, Z0Z000); triacylglycerol lipase (SDP1, Q9LZA6)

## Metabolites
Adenosine diphosphate; Adenosine triphosphate; Behenic acid; DG(18:1(9Z)/22:1(13Z)/0:0); Erucic acid; Glycerol; Glycerol 3-phosphate; Glycerone phosphate; Hydrogen Ion; MG(0:0/22:1(13Z)/0:0); MG(22:1(13Z)/0:0/0:0); Oleic acid; TG(18:1(9Z)/22:1(13Z)/22:0); Water; an electron-transfer quinone; electron-transfer quinol

## Summary
In higher plants, the primary seed storage reserve is triacylglycerol rather than carbohydrates. Thus, triacylglycerol degradation is an important pathway from which plants obtain energy for growth. First, triacylglycerol lipase, an enzyme localized to the oil body (storage vacuole) membrane, catalyzes the conversion of a triglyceride into a 1,2-diglyceride. Second, the predicted enzyme diglyceride lipase (coloured orange in the image) is theorized to catalyze the conversion of a 1,2-diglyceride iinto a 2-acylglycerol. Third, a 2-acylglycerol is spontaneously converted into a 1-monoglyceride. Fourth, acylhydrolase catalyzes the conversion of a 1-monoglyceride into glycerol. Fifth, glycerol kinase catalyzes the conversion of glycerol into glycerol 3-phosphate. Sixth, glycerol-3-phosphate dehydrogenase (coloured dark green in the image), localized to the mitochondrial inner membrane, catalyzes the conversion of glycerol 3-phosphate into glycerone phosphate.

## References
PMID 22303259, PMID 21477884, PMID 14756771, PMID 12586344, PMID 11130712, PMID 27862469, PMID 11130713